AGORA2 Campylobacter coli LMG 9853: Thiamine metabolism
Organism: Campylobacter coli LMG 9853
10 reactions and 14 genes.

1. 4-amino-5-hydroxymethyl-2-methylpyrimidine synthetase
   5-amino-1-(5-phospho-D-ribosyl)imidazole + H2O => 4-Amino-5-hydroxymethyl-2-methylpyrimidine + glycolaldehyde + 0.5 O2 + phosphate  (cytosol)
   Genes: CCO81_RS03455

2. hydroxymethylpyrimidine kinase (ATP), EC 2.7.1.49
   4-Amino-5-hydroxymethyl-2-methylpyrimidine + ATP => 4-Amino-2-methyl-5-phosphomethylpyrimidine + ADP + H+  (cytosol)
   Genes: CCO81_RS05365

3. phosphomethylpyrimidine kinase, EC 2.7.4.7
   4-Amino-2-methyl-5-phosphomethylpyrimidine + ATP => 2-Methyl-4-amino-5-hydroxymethylpyrimidine diphosphate + ADP  (cytosol)
   Genes: 887307.3.650_18.peg

4. thiamine-phosphate diphosphorylase, EC 2.5.1.3
   2-Methyl-4-amino-5-hydroxymethylpyrimidine diphosphate + 4-Methyl-5-(2-phosphoethyl)-thiazole + H+ => Diphosphate + Thiamin monophosphate  (cytosol)
   Genes: CCO81_RS05370

5. thiamine-phosphate kinase, EC 2.7.4.16
   ATP + Thiamin monophosphate => ADP + Thiamine diphosphate  (cytosol)
   Genes: CCO81_RS03645 or WP_002799101.1

6. Thiamine-phosphate diphosphorylase
   2-Methyl-4-amino-5-hydroxymethylpyrimidine diphosphate + 4-Methyl-5-[2-(phosphonooxy)ethyl]-1,3-thiazole-2-carboxylate + 2 H+ <=> CO2 + Diphosphate + Thiamin monophosphate  (cytosol)
   Genes: 887307.3.602_5.peg or 887307.3.649_5.peg

7. 4-amino-2-methyl-5-phosphomethylpyrimidine synthetase
   5-amino-1-(5-phospho-D-ribosyl)imidazole + H2O + NAD+ => 4-Amino-2-methyl-5-phosphomethylpyrimidine + 2 Formate + 3 H+ + NADH  (cytosol)

8. 4-amino-2-methyl-5-phosphomethylpyrimidine synthetase
   5-amino-1-(5-phospho-D-ribosyl)imidazole + S-Adenosyl-L-methionine => 4-Amino-2-methyl-5-phosphomethylpyrimidine + carbon monoxide + 5-Deoxyadenosine + Formate + 2 H+ + L-methionine  (cytosol)
   Genes: 887307.3.1039_16.peg

9. Thiazole synthase
   1-deoxy-D-xylulose 5-phosphate + Iminoglycine + Thiocarboxy-[ThiS protein] <=> 2-[(2R,5Z)-2-Carboxy-4-methylthiazol-5(2H)-ylidene]ethyl phosphate + 2 H2O + H+ + [ThiS protein]  (cytosol)
   Genes: 887307.3.604.peg

10. thiazole phosphate synthesis
   ATP + L-cysteine + 1-deoxy-D-xylulose 5-phosphate + L-tyrosine => 4-Hydroxy-benzyl alcohol + 4-Methyl-5-(2-phosphoethyl)-thiazole + L-alanine + AMP + CO2 + H2O + H+ + Diphosphate  (cytosol)
   Genes: unknown gene and CCO81_RS05535 and CCO81_RS02615 and unknown gene and CCO81_RS05545 and CCO81_RS05540

Genes: CCO81_RS03455, 887307.3.1039_16.peg, 887307.3.604.peg, CCO81_RS05365, 887307.3.650_18.peg, CCO81_RS05535, CCO81_RS02615, CCO81_RS05545, CCO81_RS05540, CCO81_RS03645, WP_002799101.1, CCO81_RS05370, 887307.3.602_5.peg, 887307.3.649_5.peg